488.146 (emmamglass/PATHGENN): Methane metabolism
Organism: Neisseria mucosa
8 reactions and 12 genes.
The model file names no subsystems; reactions are grouped by the subsystem or pathway that their identifiers have in BiGG, VMH, KEGG or MetaCyc, so a group may be only a fragment of its pathway.
Identifiers like mmet:MCMEM_1320 are KEGG genes, often of other species, which seem to stand in for this genome's matching genes.

- Formylmethanofuran + H2O <-> Methanofuran + Formate in the cytosol. rxn07849 (EC 1.2.99.5), encoded by mmet:MCMEM_1320 or has:Halsa_2209 or mhz:Metho_1571.
- S-Formylglutathione + H2O <-> GSH + Formate + H+ in the cytosol. S-FORMYLGLUTATHIONE-HYDROLASE-RXN (EC 3.1.2.12), encoded by nfv:FAH67_03335 or hin:HI0184.
- GSH + Formaldehyde <-> S-(Hydroxymethyl)glutathione in the cytosol. S-(Hydroxymethyl)Glutathione Synthase (EC 4.4.1.22), encoded by sfh:SFHH103_05888.
- S-(Hydroxymethyl)glutathione + NAD <-> NADH + H+ + S-Formylglutathione in the cytosol. RXN-2962 (EC 1.-.-.-, 1.1.1.284), encoded by nel:NELON_08170.
- NADP + Formate -> NADPH + CO2 in the cytosol. Formate dehydrogenase (NADP+) (EC 1.17.1.10, 1.2.1.43), encoded by gme:Gmet_3022.
- Glycerone-phosphate + Glyceraldehyde3-phosphate <-> D-fructose-1,6-bisphosphate in the cytosol. Fructose-Bisphosphate Aldolase, Putative (EC 4.1.2.13), encoded by nsi:A6J88_02355.
- H2O + D-fructose-1,6-bisphosphate <-> Phosphate + D-fructose-6-phosphate in the cytosol. Fructose-1,6-Bisphosphatase, Putative / D-Fructose-1,6-Bisphosphate 1-Phosphohydrolase, Putative / Fbpase, Putative (EC 3.1.3.11), encoded by nsf:FAH66_05110.
- H4MPT + L-Serine <-> 5,10-Methylenetetrahydromethanopterin + H2O + Glycine in the cytosol. 5,10-methylenetetrahydromethanopterin:glycine hydroxymethyltransferase (EC 2.1.2.-, 2.1.2.1), encoded by rgl:CS053_14505 or nsf:FAH66_03005.

Genes: nfv:FAH67_03335, hin:HI0184, nel:NELON_08170, mmet:MCMEM_1320, has:Halsa_2209, mhz:Metho_1571, nsi:A6J88_02355, rgl:CS053_14505, nsf:FAH66_03005, gme:Gmet_3022, sfh:SFHH103_05888, nsf:FAH66_05110